Purine and Pyrimidine Biosynthesis in an organism or community that the file does not name
Subsystem of GCF_900478325.1 (allons42/eBiota), a genome-scale metabolic model of an organism or community that the file does not name. It holds 20 reactions and 18 genes.
The model file names no subsystems; reactions are grouped by the subsystem or pathway that their identifiers have in BiGG, VMH, KEGG or MetaCyc, so a group may be only a fragment of its pathway.

1. Adenylosuccinate synthase (ADSS), EC 6.3.4.4
   L-Aspartate + GTP + IMP → N6-(1,2-Dicarboxyethyl)-AMP + GDP + 2 H+ + Phosphate  (cytosol)
   Genes: WP_005660513.1

2. Adenylsuccinate lyase (ADSL1r), EC 4.3.2.2
   N6-(1,2-Dicarboxyethyl)-AMP ⇌ AMP + Fumarate  (cytosol)
   Genes: WP_105897903.1

3. Adenylosuccinate lyase (ADSL2r), EC 4.3.2.2
   (S)-2-[5-Amino-1-(5-phospho-D-ribosyl)imidazole-4-carboxamido]succinate ⇌ 5-Amino-1-(5-Phospho-D-ribosyl)imidazole-4-carboxamide + Fumarate  (cytosol)
   Genes: WP_105897903.1

4. Phosphoribosylaminoimidazolecarboxamide formyltransferase (AICART), EC 2.1.2.3
   10-Formyltetrahydrofolate + 5-Amino-1-(5-Phospho-D-ribosyl)imidazole-4-carboxamide ⇌ 5-Formamido-1-(5-phospho-D-ribosyl)imidazole-4-carboxamide + 5,6,7,8-Tetrahydrofolate  (cytosol)
   Genes: WP_038440317.1

5. IMP cyclohydrolase (IMPC), EC 3.5.4.10
   H2O + IMP ⇌ 5-Formamido-1-(5-phospho-D-ribosyl)imidazole-4-carboxamide  (cytosol)
   Genes: WP_038440317.1

6. Phosphoribosylglycinamide formyltransferase (GARFT), EC 2.1.2.2
   10-Formyltetrahydrofolate + N1-(5-Phospho-D-ribosyl)glycinamide ⇌ N2-Formyl-N1-(5-phospho-D-ribosyl)glycinamide + H+ + 5,6,7,8-Tetrahydrofolate  (cytosol)
   Genes: WP_105905307.1

7. Phosphoribosylformylglycinamidine synthase (PRFGS), EC 6.3.5.3
   ATP + N2-Formyl-N1-(5-phospho-D-ribosyl)glycinamide + L-Glutamine + H2O → ADP + 2-(Formamido)-N1-(5-phospho-D-ribosyl)acetamidine + L-Glutamate + H+ + Phosphate  (cytosol)
   Genes: WP_111722468.1

8. Phosphoribosylaminoimidazole synthase (PRAIS), EC 6.3.3.1
   ATP + 2-(Formamido)-N1-(5-phospho-D-ribosyl)acetamidine → ADP + 5-amino-1-(5-phospho-D-ribosyl)imidazole + 2 H+ + Phosphate  (cytosol)
   Genes: WP_105905306.1

9. Phosphoribosylaminoimidazole carboxylase (AIRC2), EC 6.3.4.18
   5-amino-1-(5-phospho-D-ribosyl)imidazole + ATP + Bicarbonate → 5-phosphoribosyl-5-carboxyaminoimidazole + ADP + H+ + Phosphate  (cytosol)
   Genes: WP_005686592.1

10. Phosphoribosylaminoimidazole carboxylase (mutase rxn) (AIRC3), EC 5.4.99.18
   5-amino-1-(5-phospho-D-ribosyl)imidazole-4-carboxylate ⇌ 5-phosphoribosyl-5-carboxyaminoimidazole  (cytosol)
   Genes: WP_005653194.1

11. CTP synthase (glutamine) (CTPS2), EC 6.3.4.2
   ATP + L-Glutamine + H2O + UTP → ADP + CTP + L-Glutamate + 2 H+ + Phosphate  (cytosol)
   Genes: WP_105905393.1

12. Dihydoorotic acid dehydrogenase (quinone8) (DHORD2)
   (S)-Dihydroorotate + Ubiquinone-8 → Orotate + Ubiquinol-8  (cytosol)
   Genes: WP_005687177.1

13. Orotate phosphoribosyltransferase (ORPT), EC 2.4.2.10
   Orotidine 5'-phosphate + Diphosphate ⇌ Orotate + 5-Phospho-alpha-D-ribose 1-diphosphate  (cytosol)
   Genes: WP_005644452.1

14. Glutamine phosphoribosyldiphosphate amidotransferase (GLUPRT), EC 2.4.2.14
   L-Glutamine + H2O + 5-Phospho-alpha-D-ribose 1-diphosphate → L-Glutamate + Diphosphate + 5-Phospho-beta-D-ribosylamine  (cytosol)
   Genes: WP_011272442.1

15. Phosphoribosylglycinamide synthase (PRAGSr), EC 6.3.4.13
   ATP + Glycine + 5-Phospho-beta-D-ribosylamine ⇌ ADP + N1-(5-Phospho-D-ribosyl)glycinamide + H+ + Phosphate  (cytosol)
   Genes: WP_011272263.1

16. Dihydroorotic acid (menaquinone-8) (DHORD5)
   (S)-Dihydroorotate + Menaquinone 8 → Menaquinol 8 + Orotate  (cytosol)
   Genes: WP_005687177.1

17. IMP dehydrogenase (IMPD), EC 1.1.1.205
   H2O + IMP + Nicotinamide adenine dinucleotide → H+ + Nicotinamide adenine dinucleotide - reduced + Xanthosine 5'-phosphate  (cytosol)
   Genes: WP_005650837.1 or WP_005656135.1

18. GMP synthase (GMPS2), EC 6.3.5.2
   ATP + L-Glutamine + H2O + Xanthosine 5'-phosphate → AMP + L-Glutamate + GMP + 2 H+ + Diphosphate  (cytosol)
   Genes: WP_005648785.1

19. Orotidine-5'-phosphate decarboxylase (OMPDC), EC 4.1.1.23
   H+ + Orotidine 5'-phosphate → CO2 + UMP  (cytosol)
   Genes: WP_005667227.1

20. Phosphoribosylaminoimidazolesuccinocarboxamide synthase (PRASCSi), EC 6.3.2.6
   5-amino-1-(5-phospho-D-ribosyl)imidazole-4-carboxylate + L-Aspartate + ATP → (S)-2-[5-Amino-1-(5-phospho-D-ribosyl)imidazole-4-carboxamido]succinate + ADP + H+ + Phosphate  (cytosol)
   Genes: WP_105905317.1